KBase model GCF_001553955.1: Arginine and proline metabolism
Organism: Faucicola osloensis
15 reactions and 13 genes.
The model file names no subsystems; reactions are grouped by the subsystem or pathway that their identifiers have in BiGG, VMH, KEGG or MetaCyc, so a group may be only a fragment of its pathway.

1. N2-Acetyl-L-ornithine:2-oxoglutarate aminotransferase (rxn01637_c0), EC 2.6.1.11
   2-Oxoglutarate + N-Acetylornithine ⇌ L-Glutamate + 2-Acetamido-5-oxopentanoate  (cytosol)
   Genes: AXE82_RS02065

2. ATP:L-glutamate 5-phosphotransferase (rxn00179_c0), EC 2.7.2.11
   ATP + L-Glutamate ⇌ ADP + L-Glutamyl 5-phosphate  (cytosol)
   Genes: proB

3. L-glutamate-5-semialdehyde:NADP+ 5-oxidoreductase (phosphorylating) (rxn02373_c0), EC 1.2.1.41
   NADPH + H+ + L-Glutamyl 5-phosphate → NADP + Phosphate + L-Glutamate5-semialdehyde  (cytosol)
   Genes: AXE82_RS03865

4. L-glutamate 5-semialdehyde dehydratase (spontaneous) (rxn02374_c0)
   L-Glutamate5-semialdehyde → H2O + H+ + 1-Pyrroline-5-carboxylate  (cytosol)

5. L-Proline:NADP+ 5-oxidoreductase (rxn00931_c0), EC 1.5.1.2
   NADP + L-Proline ⇌ NADPH + 2 H+ + 1-Pyrroline-5-carboxylate  (cytosol)
   Genes: proC

6. L-Proline:NAD+ 5-oxidoreductase (rxn00929_c0), EC 1.5.1.2
   NAD + L-Proline ⇌ NADH + 2 H+ + 1-Pyrroline-5-carboxylate  (cytosol)
   Genes: proC

7. Acetyl-CoA:L-glutamate N-acetyltransferase (rxn00192_c0), EC 2.3.1.1
   Acetyl-CoA + L-Glutamate → CoA + H+ + N-Acetyl-L-glutamate  (cytosol)
   Genes: argJ and argA

8. N2-Acetyl-L-ornithine:L-glutamate N-acetyltransferase (rxn01636_c0), EC 2.3.1.35
   L-Glutamate + N-Acetylornithine ⇌ Ornithine + N-Acetyl-L-glutamate  (cytosol)
   Genes: argJ

9. L-ornithine carboxy-lyase (putrescine-forming) (rxn00470_c0), EC 4.1.1.17
   Ornithine + H+ → CO2 + Putrescine  (cytosol)
   Genes: speC

10. N2-Acetyl-L-ornithine amidohydrolase (rxn00469_c0), EC 3.5.1.14, 3.5.1.16
   H2O + N-Acetylornithine ⇌ Acetate + Ornithine  (cytosol)
   Genes: argE

11. Carbamoyl-phosphate:L-ornithine carbamoyltransferase (rxn01019_c0), EC 2.1.3.3
   Ornithine + Carbamoylphosphate → Phosphate + H+ + Citrulline  (cytosol)
   Genes: argF

12. ATP:N-acetyl-L-glutamate 5-phosphotransferase (rxn01917_c0), EC 2.7.2.8
   ATP + N-Acetyl-L-glutamate ⇌ ADP + n-acetylglutamyl-phosphate  (cytosol)
   Genes: argB

13. N-acetyl-L-glutamate-5-semialdehyde:NADP+ 5-oxidoreductase (phosphrylating) (rxn02465_c0), EC 1.2.1.38
   NADPH + H+ + n-acetylglutamyl-phosphate → NADP + Phosphate + 2-Acetamido-5-oxopentanoate  (cytosol)
   Genes: argC

14. 4-Aminobutyraldehyde:NAD+ oxidoreductase (rxn01459_c0), EC 1.2.1.3
   H2O + NADP + 4-Aminobutanal → NADPH + 2 H+ + GABA  (cytosol)
   Genes: AXE82_RS11570 and exaC

15. 4-aminobutanal:NAD+ 1-oxidoreductase (rxn01851_c0), EC 1.2.1.-, 1.2.1.19, 1.2.1.3
   H2O + NAD + 4-Aminobutanal → NADH + 2 H+ + GABA  (cytosol)
   Genes: AXE82_RS11570 and exaC